Pathway: RNA polymerase - Escherichia coli O26:H11 11368 (EHEC)
KEGG pathway eoj03020
Organism: Escherichia coli O26:H11 11368 (EHEC) (Prokaryotes > Bacteria > Enterobacteria > Escherichia)
Genes are placed on KEGG's reference pathway by orthology. The organism may not use every step.
Class: Genetic Information Processing > Transcription

Genes:
  rpoB (ECO26_5095): RNA polymerase, beta subunit [K03043; EC 2.7.7.6]
  rpoC (ECO26_5096): RNA polymerase, beta prime subunit [K03046; EC 2.7.7.6]
  rpoA (ECO26_4397): RNA polymerase, alpha subunit [K03040; EC 2.7.7.6]
  rpoZ (ECO26_4951): RNA polymerase, omega subunit [K03060; EC 2.7.7.6]
